Purine metabolism in [Faecalibacterium] sp. CAG:1138 (metagenomic species pangenome msp_1164)
Subsystem of Gut microbiome atlas model msp_1164, a genome-scale metabolic model of [Faecalibacterium] sp. CAG:1138 (metagenomic species pangenome msp_1164). It holds 46 reactions.
The model file names no subsystems; reactions are grouped by the subsystem or pathway that their identifiers have in BiGG, VMH, KEGG or MetaCyc, so a group may be only a fragment of its pathway.

reaction | equation | compartment | EC | gene rule | PMID
rxn00065: ATP pyrophosphate-lyase (cyclizing) | ATP => PPi + cAMP | cytosol | 4.6.1.1 | - | -
rxn00097: ATP:AMP phosphotransferase | ATP + AMP <=> 2 ADP | cytosol | 2.7.4.3 | - | -
rxn00132: Adenosine 5'-monophosphate phosphohydrolase | H2O + AMP => Phosphate + H+ + Adenosine | cytosol | 3.1.3.5, 3.1.3.5 | - | -
rxn01138: Adenosine:orthophosphate ribosyltransferase | Phosphate + H+ + Adenosine <=> Adenine + Ribose 1-phosphate | cytosol | 2.4.2.1 | - | -
rxn00139: AMP:pyrophosphate phosphoribosyltransferase | PRPP + Adenine => PPi + AMP | cytosol | 2.4.2.7, 2.4.2.8 | - | -
rxn01859: Deoxyadenosine:orthophosphate ribosyltransferase | Phosphate + H+ + Deoxyadenosine <=> Adenine + deoxyribose-1-phosphate | cytosol | 2.4.2.1, 2.4.2.4 | - | -
rxn01446: Deoxyguanosine:orthophosphate ribosyltransferase | Phosphate + H+ + Deoxyguanosine <=> Guanine + deoxyribose-1-phosphate | cytosol | 2.4.2.1, 2.4.2.4 | - | -
rxn00915: GMP:pyrophosphate phosphoribosyltransferase | PRPP + Guanine => PPi + GMP | cytosol | 2.4.2.7, 2.4.2.8, 2.4.2.22 | - | -
rxn00239: ATP:(d)GMP phosphotransferase | ATP + GMP <=> ADP + GDP | cytosol | 2.7.4.8 | - | -
rxn00913: Guanosine 5'-monophosphate phosphohydrolase | H2O + GMP => Phosphate + H+ + Guanosine | cytosol | 3.1.3.5, 3.1.3.5 | - | -
rxn01548: guanosine:orthophosphate ribosyltransferase | Phosphate + H+ + Guanosine <=> Guanine + Ribose 1-phosphate | cytosol | 2.4.2.1, 2.4.2.15 | - | -
rxn01358: inosine:orthophosphate ribosyltransferase | Phosphate + H+ + Inosine <=> HYXN + Ribose 1-phosphate | cytosol | 2.4.2.1, 2.4.2.15 | - | -
rxn00836: IMP:pyrophosphate phosphoribosyltransferase | PRPP + HYXN => PPi + IMP | cytosol | 2.4.2.8 | - | -
rxn00831: Inosine 5'-monophosphate phosphohydrolase | H2O + IMP => Phosphate + H+ + Inosine | cytosol | 3.1.3.5, 3.1.3.5 | - | -
rxn00834: IMP:NAD+ oxidoreductase | H2O + NAD + IMP <=> NADH + H+ + XMP | cytosol | 1.1.1.205 | - | -
rxn00916: Xanthosine-5'-phosphate:ammonia ligase (AMP-forming) | ATP + NH3 + XMP <=> PPi + AMP + H+ + GMP | cytosol | 6.3.4.1, 6.3.5.2 | - | -
rxn00917: Xanthosine-5'-phosphate:L-glutamine amido-ligase (AMP-forming) | H2O + ATP + L-Glutamine + XMP => PPi + AMP + L-Glutamate + H+ + GMP | cytosol | 6.3.5.2 | - | -
rxn01961: Xanthosine 5'-phosphate phosphohydrolase | H2O + XMP => Phosphate + H+ + Xanthosine | cytosol | 3.1.3.5, 3.1.3.5 | - | -
rxn01649: Xanthosine:orthophosphate ribosyltransferase | Phosphate + H+ + Xanthosine <=> XAN + Ribose 1-phosphate | cytosol | 2.4.2.1 | - | -
rxn01544: XMP:pyrophosphate phosphoribosyltransferase | PRPP + XAN => PPi + XMP | cytosol | 2.4.2.22, 2.4.2.8 | - | -
rxn00838: IMP:L-aspartate ligase (GDP-forming) | GTP + L-Aspartate + IMP <=> Phosphate + GDP + 2 H+ + Adenylosuccinate | cytosol | 6.3.4.4 | - | -
rxn00800: N6-(1,2-Dicarboxyethyl)AMP AMP-lyase | Adenylosuccinate <=> AMP + Fumarate | cytosol | 4.3.2.2 | - | -
rxn03136: 1-(5'-Phosphoribosyl)-5-amino-4-(N-succinocarboxamide)-imidazole | SAICAR <=> Fumarate + AICAR | cytosol | 4.3.2.2 | - | -
rxn01985: Deoxyinosine:orthophosphate ribosyltransferase | Phosphate + H+ + Deoxyinosine <=> HYXN + deoxyribose-1-phosphate | cytosol | 2.4.2.1, 2.4.2.4 | - | -
rxn00301: Guanosine 5'-triphosphate pyrophosphohydrolase | H2O + GTP => PPi + GMP | cytosol | 3.6.1.8, 3.6.1.19 | - | -
rxn00303: ATP:GTP 3'-pyrophosphotransferase | ATP + GTP => AMP + Guanosine 5'-triphosphate,3'-diphosphate | cytosol | 2.7.6.5 | - | -
rxn02449: Guanosine 3'-diphosphate 5'-triphosphate 5'-phosphohydrolase | H2O + Guanosine 5'-triphosphate,3'-diphosphate => Phosphate + H+ + Guanosine 3',5'-bis(diphosphate) | cytosol | 3.6.1.11, 3.6.1.40 | - | -
rxn00307: GTP pyrophosphate-lyase (cyclizing) | GTP => PPi + cGMP | cytosol | 4.6.1.1, 4.6.1.2 | - | -
rxn00514: Inosine 5'-triphosphate pyrophosphohydrolase | H2O + ITP => PPi + IMP | cytosol | 3.6.1.8, 3.6.1.19 | - | -
rxn00790: 5-Phosphoribosylamine:pyrophosphate phosphoribosyltransferase | H2O + L-Glutamine + PRPP => PPi + L-Glutamate + 5-Phosphoribosylamine | cytosol | 2.4.2.14 | - | -
rxn02895: 5-Phospho-D-ribosylamine:glycine ligase (ADP-forming) | ATP + Glycine + 5-Phosphoribosylamine => ADP + Phosphate + H+ + GAR | cytosol | 6.3.4.13 | - | -
rxn01962: XTP pyrophosphohydrolase | H2O + XTP => PPi + XMP | cytosol | 3.6.1.19 | - | -
rxn02518: 2'-Deoxyinosine-5'-triphosphate pyrophosphohydrolase | H2O + dITP => PPi + dIMP | cytosol | 3.6.1.19 | - | -
rxn02521: 2',3'-Cyclic AMP 3'-nucleotidohydrolase | H2O + 2',3'-Cyclic AMP => 3'-AMP | cytosol | 3.1.4.16 | - | -
rxn01139: 3'-Adenosine monophosphate phosphohydrolase | H2O + 3'-AMP => Phosphate + H+ + Adenosine | cytosol | 3.1.3.6 | - | -
rxn03039: 1-(5'-Phosphoribosyl)-5-amino-4-imidazolecarboxamide:pyrophosphate | PRPP + 5-Amino-4-imidazolecarboxyamide => PPi + AICAR | cytosol | 2.4.2.7 | - | -
rxn03084: 5'-Phosphoribosylformylglycinamide:L-glutamine amido-ligase | H2O + ATP + L-Glutamine + N-Formyl-GAR => ADP + Phosphate + L-Glutamate + H+ + 5'-Phosphoribosylformylglycinamidine | cytosol | 6.3.5.3 | - | -
rxn02937: 2-(Formamido)-N1-(5-phosphoribosyl)acetamidine cyclo-ligase | ATP + 5'-Phosphoribosylformylglycinamidine <=> ADP + Phosphate + H+ + AIR | cytosol | 6.3.3.1 | - | -
rxn03147: 1-(5-Phosphoribosyl)-5-amino-4-carboxyimidazole:L-aspartate ligase | ATP + L-Aspartate + 5'-Phosphoribosyl-4-carboxy-5-aminoimidazole => ADP + Phosphate + 2 H+ + SAICAR | cytosol | 6.3.2.6 | - | -
rxn03483: 2',3'-Cyclic GMP 3'-nucleotidohydrolase | H2O + 2',3'-Cyclic GMP => Gp | cytosol | 3.1.4.16 | - | -
rxn01549: Guanosine 3'-phosphate phosphohydrolase | H2O + Gp => Phosphate + H+ + Guanosine | cytosol | 3.1.3.6 | - | -
rxn05234: Ribonucleotide reductase: GTP | GTP + trdrd => H2O + dGTP + trdox | cytosol | 1.17.4.2 | - | -
rxn01351: 2'-Deoxyguanosine 5'-triphosphate pyrophosphohydrolase | H2O + dGTP => PPi + dGMP | cytosol | 3.6.1.19 | - | -
rxn01445: 2'-Deoxyguanosine 5'-monophosphate phosphohydrolase | H2O + dGMP => Phosphate + H+ + Deoxyguanosine | cytosol | 3.1.3.5, 3.1.3.5 | - | -
rxn01352: dGTP triphosphohydrolase | H+ + Deoxyguanosine + Triphosphate => H2O + dGTP | cytosol | 3.1.5.1 | - | -
rxn01509: ATP:(d)GMP phosphotransferase | ATP + dGMP <=> ADP + dGDP | cytosol | 2.7.4.12, 2.7.4.8 | - | -